One subsystem of Unconfirmed_Organism:___SEED_model (rprops/Ramlibacter--CW), a genome-scale metabolic model of an organism or community that the file does not name: 17 reactions and 27 genes.
The model file names no subsystems; reactions are grouped by the subsystem or pathway that their identifiers have in BiGG, VMH, KEGG or MetaCyc, so a group may be only a fragment of its pathway.

reaction | equation | compartment | EC | gene rule | PMID
(2S,3S)-3-hydroxy-2-methylbutanoyl-CoA:NAD+ oxidoreductase | NAD + 2-methyl-3-hydroxy-butyryl-CoA ⇌ NADH + H+ + 2-Methylacetoacetyl-CoA | cytosol_0 | 1.1.1.178, 1.1.1.35 | (Ga0182879_104747 and (Ga0182879_101437 or Ga0182879_109159 or Ga0182879_101695 or Ga0182879_104747 or Ga0182879_109358)) or (Ga0182879_109159 or Ga0182879_101437 or Ga0182879_109358 or Ga0182879_104747 or Ga0182879_101695) | -
acetyl CoA propanoyl CoA 2 C acetyltransferase | Acetyl-CoA + Propionyl-CoA ⇌ CoA + 2-Methylacetoacetyl-CoA | cytosol_0 | 2.3.1.16, 2.3.1.9 | Ga0182879_101438 or Ga0182879_100823 or Ga0182879_104746 | -
2 methylpropanoyl CoA enzyme N6 dihydrolipoyllysine S 2 methylpropanoyltransferase | Dihydrolipoamide + Isobutyryl-CoA ⇌ CoA + S-(2-Methylpropionyl)-dihydrolipoamide | cytosol_0 | 2.3.1.168 | Ga0182879_10254 | -
rxn07431 | Lipoamide + 2-Methyl-1-hydroxypropyl-TPP ⇌ TPP + S-(2-Methylpropionyl)-dihydrolipoamide | cytosol_0 | 1.2.4.4 | Ga0182879_10252 and Ga0182879_10253 | -
rxn07434 | TPP + H+ + 3MOP → CO2 + 2-Methyl-1-hydroxybutyl-TPP | cytosol_0 | 1.2.4.4 | Ga0182879_10252 and Ga0182879_10253 | -
rxn07435 | Lipoamide + 2-Methyl-1-hydroxybutyl-TPP ⇌ TPP + S-(2-Methylbutanoyl)-dihydrolipoamide-E | cytosol_0 | 1.2.4.4 | Ga0182879_10253 and Ga0182879_10252 | -
rxn07433 | Lipoamide + 3-Methyl-1-hydroxybutyl-TPP ⇌ TPP + S-(3-Methylbutanoyl)-dihydrolipoamide-E | cytosol_0 | 1.2.4.4 | Ga0182879_10252 and Ga0182879_10253 | -
rxn07430 | TPP + H+ + 3-Methyl-2-oxobutanoate → CO2 + 2-Methyl-1-hydroxypropyl-TPP | cytosol_0 | 1.2.4.4 | Ga0182879_10252 and Ga0182879_10253 | -
rxn07432 | TPP + H+ + 4MOP → CO2 + 3-Methyl-1-hydroxybutyl-TPP | cytosol_0 | 1.2.4.4 | Ga0182879_10252 and Ga0182879_10253 | -
3 methylbutanoyl CoA enzyme N6 dihydrolipoyllysine S 3 methylbutanoyltransferase | Dihydrolipoamide + Isovaleryl-CoA ⇌ CoA + S-(3-Methylbutanoyl)-dihydrolipoamide-E | cytosol_0 | 2.3.1.168 | Ga0182879_10254 | -
S 2 methylbutanoyl CoA enzyme N6 dihydrolipoyllysine S 2 methylbutanoyltransferase | Dihydrolipoamide + 2-Methylbutyryl-CoA ⇌ CoA + S-(2-Methylbutanoyl)-dihydrolipoamide-E | cytosol_0 | 2.3.1.168 | Ga0182879_10254 | -
S 3 Hydroxy 3 methylglutaryl CoA hydro lyase trans 3 methylglutaconyl CoA forming | HMG-CoA ⇌ H2O + 3-Methylglutaconyl-CoA | cytosol_0 | 4.2.1.18 | Ga0182879_10313 or Ga0182879_10313 | -
3-Methylcrotonoyl-CoA:carbon-dioxide ligase (ADP-forming) | ATP + H2CO3 + Dimethylacryloyl-CoA ⇌ ADP + Phosphate + H+ + 3-Methylglutaconyl-CoA | cytosol_0 | 6.4.1.4 | (Ga0182879_101453 or Ga0182879_10315) or (Ga0182879_10311 and unknown gene) | -
(S)-3-Hydroxyisobutyryl-CoA hydro-lyase | H2O + Methacrylyl-CoA ⇌ (S)-3-Hydroxyisobutyryl-CoA | cytosol_0 | 4.2.1.17 | Ga0182879_103738 or Ga0182879_103039 or Ga0182879_105885 or Ga0182879_109833 or Ga0182879_101463 or Ga0182879_101437 or Ga0182879_101328 or Ga0182879_103914 or Ga0182879_109359 or Ga0182879_103046 or Ga0182879_101442 | -
(2S,3S)-3-Hydroxy-2-methylbutanoyl-CoA hydro-liase | 2-methyl-3-hydroxy-butyryl-CoA ⇌ H2O + Tiglyl-CoA | cytosol_0 | 4.2.1.17 | (Ga0182879_109359 or Ga0182879_103046 or Ga0182879_101442 or Ga0182879_101328 or Ga0182879_103914 or Ga0182879_105885 or Ga0182879_101437 or Ga0182879_109833 or Ga0182879_101463 or Ga0182879_103039 or Ga0182879_103738) or Ga0182879_104747 | -
3-Methylbutanoyl-CoA:(acceptor) 2,3-oxidoreductase | FADH2 + Dimethylacryloyl-CoA → FAD + H+ + Isovaleryl-CoA | cytosol_0 | 1.3.8.4, 1.3.99.10, 1.3.99.3 | Ga0182879_100820 | -
L-Alanine:3-oxopropanoate aminotransferase | L-Alanine + 3-Oxo-2-methylpropanoate ⇌ Pyruvate + L-3-Amino-isobutyrate | cytosol_0 | 2.6.1.18 | Ga0182879_103033 | -

Subsystem: Valine, leucine and isoleucine degradation